Membrane bioenergetics in an organism or community that the file does not name
Subsystem of iBmic (maureencarey/paradigm), a genome-scale metabolic model of an organism or community that the file does not name. It holds 4 reactions.
The model file names no subsystems; reactions are grouped by the subsystem or pathway that their identifiers have in BiGG, VMH, KEGG or MetaCyc, so a group may be only a fragment of its pathway.

1. Cytochrome c oxidase  He   2 (CYOO3), EC 1.9.3.1
   2 Ferrocytochrome c C42H50FeN8O6S2 [cytoplasm] + 6 H+ [cytoplasm] + 0.5 O2 [cytoplasm] → 2 Ferricytochrome c C42H50FeN8O6S2 [cytoplasm] + H2O [cytoplasm] + 4 H+ [extracellular]

2. Heme O synthase (HEMEOS_1), EC 2.5.1.-
   Farnesyl diphosphate + H2O + Protoheme C34H30FeN4O4 → H+ + Heme O C49H56FeN4O5 + Diphosphate  (cytoplasm)

3. NADH dehydrogenase  Menaquinone 7  no proton (NADH4)
   H+ + Menaquinone 7 + NADH → Menaquinol 7 + NAD+  (cytoplasm)

4. Menauinol oxidase  72 protons (CYTB_B3)
   4 H+ [cytoplasm] + Menaquinol 7 [cytoplasm] + 0.5 O2 [cytoplasm] → H2O [cytoplasm] + 4 H+ [extracellular] + Menaquinone 7 [cytoplasm]